Transport in an organism or community that the file does not name
Subsystem of photoautotrophy (WiFuchs/cvmax), a genome-scale metabolic model of an organism or community that the file does not name. It holds 73 reactions and 45 genes.
The model file names no subsystems; reactions are grouped by the subsystem or pathway that their identifiers have in BiGG, VMH, KEGG or MetaCyc, so a group may be only a fragment of its pathway.

- 3-Phospho-D-glycerate [cytoplasm] + Phosphate [chloroplast] <-> 3-Phospho-D-glycerate [chloroplast] + Phosphate [cytoplasm]. 3-Phospho-D-glycerate transport via triose phosphate translocator (from chloroplast), encoded by maker_Scaffold_321-snap-gene-0.119 or maker_Scaffold_469-augustus-gene-0.50 or maker_Scaffold_807-augustus-gene-0.96.
- ADP [cytoplasm] + ATP [chloroplast] + 3 H+ [cytoplasm] -> ADP [chloroplast] + ATP [cytoplasm] + 3 H+ [chloroplast]. ADP/ATP transporter, chloroplast, encoded by genemark_Scaffold_952-abinit-gene-0.19 or augustus_masked_Scaffold_285-abinit-gene-0.4.
- Dihydroxyacetone phosphate [cytoplasm] + Phosphate [chloroplast] <-> Dihydroxyacetone phosphate [chloroplast] + Phosphate [cytoplasm]. Dihydroxyacetone phosphate transport via triose-phosphate translocator (from chloroplast), encoded by maker_Scaffold_321-snap-gene-0.119 or maker_Scaffold_469-augustus-gene-0.50 or maker_Scaffold_807-augustus-gene-0.96.
- beta-D-Fructose 6-phosphate [chloroplast] + Phosphate [cytoplasm] -> beta-D-Fructose 6-phosphate [cytoplasm] + Phosphate [chloroplast]. Fructose-6-phosphate transport via hexose-phosphate translocator, chloroplast, no gene assigned.
- D-Glucose 1-phosphate [cytoplasm] + Phosphate [chloroplast] <-> D-Glucose 1-phosphate [chloroplast] + Phosphate [cytoplasm]. Glucose 1-phosphate:pi antiporter, chloroplast, encoded by maker_Scaffold_321-snap-gene-0.119 or maker_Scaffold_469-augustus-gene-0.50 or maker_Scaffold_807-augustus-gene-0.96.
- D-glyceraldehyde 3-phosphate [cytoplasm] + Phosphate [chloroplast] <-> D-glyceraldehyde 3-phosphate [chloroplast] + Phosphate [cytoplasm]. Glyceraldehyde 3-phosphate transport via triose-phosphate translocator (from chloroplast), encoded by maker_Scaffold_321-snap-gene-0.119 or maker_Scaffold_469-augustus-gene-0.50 or maker_Scaffold_807-augustus-gene-0.96.
- alpha-D-glucose 6 phosphate [cytoplasm] + Phosphate [chloroplast] <-> alpha-D-glucose 6 phosphate [chloroplast] + Phosphate [cytoplasm]. alpha-glucose 6-phosphate:pi antiporter, chloroplast, encoded by maker_Scaffold_321-snap-gene-0.119 or maker_Scaffold_469-augustus-gene-0.50 or maker_Scaffold_807-augustus-gene-0.96.
- beta-D-glucose 6-phosphate [cytoplasm] + Phosphate [chloroplast] <-> beta-D-glucose 6-phosphate [chloroplast] + Phosphate [cytoplasm]. beta-glucose 6-phosphate:pi antiporter, chloroplast, encoded by maker_Scaffold_321-snap-gene-0.119 or maker_Scaffold_469-augustus-gene-0.50 or maker_Scaffold_807-augustus-gene-0.96.
- L-Malate [cytoplasm] + Sodium [cytoplasm] <-> L-Malate [chloroplast] + Sodium [chloroplast]. L-malate transport to chloroplast by sodium-ion symport, no gene assigned.
- HSO3 [cytoplasm] <-> HSO3 [chloroplast]. sulfite tranport, chloroplast, no gene assigned.
- Acetate [extracellular] <-> Acetate [cytoplasm]. acetate transport in via proton symport, no gene assigned.
- Allantoin [extracellular] <-> Allantoin [cytoplasm]. allantoin transport via diffusion, no gene assigned.
- Allantoate [extracellular] <-> Allantoate [cytoplasm]. allantoate transport via diffusion, no gene assigned.
- L-Arginine [extracellular] <-> L-Arginine [cytoplasm]. arginine transport, extracellular, no gene assigned.
- L-Arginine [cytoplasm] <-> L-Arginine [mitochondrion]. arginine transport, mitochondria, no gene assigned.
- H+ [cytoplasm] + D-Lactate [cytoplasm] -> H+ [extracellular] + D-Lactate [extracellular]. D-lactate transport out via proton symport, no gene assigned.
- Ethanol [cytoplasm] -> Ethanol [extracellular]. ethanol transport output via diffusion, no gene assigned.
- Fe3+ [extracellular] -> Fe3+ [cytoplasm]. ferric iron uptake, plasma membrane, encoded by maker_Scaffold_1851-snap-gene-0.13.
- Formate [cytoplasm] + H+ [cytoplasm] -> Formate [extracellular] + H+ [extracellular]. formate transport out via proton symport, encoded by maker_Scaffold_134-augustus-gene-0.162.
- H2 [cytoplasm] -> H2 [extracellular]. hydrogen transport, no gene assigned.
- ATP [cytoplasm] + H2O [cytoplasm] -> ADP [cytoplasm] + H+ [extracellular] + Phosphate [cytoplasm]. H+-ATPase, encoded by maker_Scaffold_805-snap-gene-0.132 or maker_Scaffold_936-augustus-gene-0.59.
- H+ [extracellular] + Bicarbonate [extracellular] -> H+ [cytoplasm] + Bicarbonate [cytoplasm]. hco3 transport, no gene assigned.
- H+ [cytoplasm] + Bicarbonate [cytoplasm] -> H+ [chloroplast] + Bicarbonate [chloroplast]. hco3 transport, chloroplast, no gene assigned.
- H+ [cytoplasm] + Bicarbonate [cytoplasm] -> H+ [mitochondrion] + Bicarbonate [mitochondrion]. hco3 transport, mitochondria, no gene assigned.
- H+ [extracellular] + L-Histidine [extracellular] <-> H+ [cytoplasm] + L-Histidine [cytoplasm]. Amino acid transporter (his-L), extracellular, encoded by maker_Scaffold_97-snap-gene-0.144.
- Hypoxanthine [extracellular] <-> Hypoxanthine [cytoplasm]. hypoxanthine transport via diffusion, no gene assigned.
- L-Leucine [extracellular] <-> L-Leucine [cytoplasm]. L-leucine transport via diffusion, no gene assigned.
- Magnesium [extracellular] <-> Magnesium [cytoplasm]. Divalent cation (Mg2+) transport system, extracellular, no gene assigned.
- Nitrite [extracellular] <-> Nitrite [cytoplasm]. nitrite transport, extracellular, encoded by maker_Scaffold_390-augustus-gene-0.114.
- H+ [extracellular] + Sulfate [extracellular] <-> H+ [cytoplasm] + Sulfate [cytoplasm]. sulfate transport, extracellular, encoded by genemark_Scaffold_811-abinit-gene-0.24 or maker_Scaffold_608-augustus-gene-0.70.
- CO2 [cytoplasm] <-> CO2 [glyoxysome]. CO2 peroxisomal transport, no gene assigned.
- Coenzyme A [cytoplasm] + H+ [cytoplasm] <-> Coenzyme A [glyoxysome] + H+ [glyoxysome]. CoA transport, glyxosyome, no gene assigned.
- Glyoxylate [cytoplasm] <-> Glyoxylate [glyoxysome]. glyoxylate transport, peroxisomal, no gene assigned.
- H2O [cytoplasm] <-> H2O [glyoxysome]. H2O transport, peroxisomal, encoded by maker_Scaffold_899-augustus-gene-0.126.
- H+ [cytoplasm] + Nicotinamide adenine dinucleotide - reduced [cytoplasm] <-> H+ [glyoxysome] + Nicotinamide adenine dinucleotide - reduced [glyoxysome]. NADH transport, glyoxysome, no gene assigned.
- Ammonium [cytoplasm] <-> Ammonium [glyoxysome]. Ammonium transporter, glyoxysomal, encoded by maker_Scaffold_243-snap-gene-0.260 or maker_Scaffold_361-snap-gene-0.81 or maker_Scaffold_243-snap-gene-0.260.
- O2 [cytoplasm] <-> O2 [glyoxysome]. O2 transport glycosome, no gene assigned.
- Glycolate [cytoplasm] <-> Glycolate [glyoxysome]. glycolate transport, glyoxysome, no gene assigned.
- Hydrogen peroxide [cytoplasm] <-> Hydrogen peroxide [glyoxysome]. hydrogen peroxide transport via diffusion, glyoxysome, no gene assigned.
- Nicotinamide adenine dinucleotide phosphate - reduced [cytoplasm] <-> Nicotinamide adenine dinucleotide phosphate - reduced [glyoxysome]. NADPH transport, glyoxysome, no gene assigned.
- Nicotinamide adenine dinucleotide phosphate [cytoplasm] <-> Nicotinamide adenine dinucleotide phosphate [glyoxysome]. NADP transport, glyoxysome, no gene assigned.
- beta-Alanine [cytoplasm] <-> beta-Alanine [mitochondrion]. beta-alanine transport, mitochondria, no gene assigned.
- L-Aspartate [cytoplasm] + H+ [cytoplasm] <-> L-Aspartate [mitochondrion] + H+ [mitochondrion]. Amino acid transporter (asp-L), mitochondrial, encoded by maker_Scaffold_313-snap-gene-0.153.
- ADP [mitochondrion] + ATP [cytoplasm] + 3 H+ [mitochondrion] -> ADP [cytoplasm] + ATP [mitochondrion] + 3 H+ [cytoplasm]. ADP/ATP transporter, mitochondrial, encoded by genemark_Scaffold_637-abinit-gene-0.24 or maker_Scaffold_807-snap-gene-0.112.
- L-Citrulline [cytoplasm] <-> L-Citrulline [mitochondrion]. citrulline transport via diffusion, mitochondria, no gene assigned.
- Coenzyme A [cytoplasm] <-> Coenzyme A [mitochondrion]. CoA transporter, encoded by maker_Scaffold_500-augustus-gene-0.35.
- dADP [cytoplasm] + dATP [mitochondrion] <-> dADP [mitochondrion] + dATP [cytoplasm]. Deoxynucleotide carrier (datp), mitochondrial, encoded by maker_Scaffold_651-snap-gene-0.170.
- dCDP [cytoplasm] + dCTP [mitochondrion] <-> dCDP [mitochondrion] + dCTP [cytoplasm]. Deoxynucleotide carrier (dctp), mitochondrial, encoded by maker_Scaffold_651-snap-gene-0.170.
- H+ [cytoplasm] + D-Lactate [cytoplasm] <-> H+ [mitochondrion] + D-Lactate [mitochondrion]. D-lactate transport, mitochondrial, no gene assigned.
- dTDP [cytoplasm] + dTTP [mitochondrion] <-> dTDP [mitochondrion] + dTTP [cytoplasm]. Deoxynucleotide carrier (dttp), mitochondrial, encoded by maker_Scaffold_651-snap-gene-0.170.
- L-Glutamate [cytoplasm] + H+ [cytoplasm] <-> L-Glutamate [mitochondrion] + H+ [mitochondrion]. Amino acid transporter (glu-L), mitochondrial, encoded by maker_Scaffold_313-snap-gene-0.153.
- L-Malate [cytoplasm] + Sodium [cytoplasm] <-> L-Malate [mitochondrion] + Sodium [mitochondrion]. L-malate transport to mitochondria by sodium-ion symport, no gene assigned.
- 2-Oxoglutarate [mitochondrion] + L-Malate [cytoplasm] <-> 2-Oxoglutarate [cytoplasm] + L-Malate [mitochondrion]. Dicarboxylate/tricarboxylate carrier (mal:akg), mitochondrial, encoded by maker_Scaffold_916-snap-gene-0.4.
- 2-Oxoglutarate [cytoplasm] + Sodium [cytoplasm] <-> 2-Oxoglutarate [chloroplast] + Sodium [chloroplast]. 2-oxoglutarate transport to chloroplast by sodium-ion symport, no gene assigned.
- 2-Oxoglutarate [cytoplasm] + Sodium [cytoplasm] <-> 2-Oxoglutarate [mitochondrion] + Sodium [mitochondrion]. 2-oxoglutarate transport to mitochondriat by sodium-ion symport, no gene assigned.
- Citrate [mitochondrion] + L-Malate [cytoplasm] <-> Citrate [cytoplasm] + L-Malate [mitochondrion]. Dicarboxylate/tricarboxylate carrier (mal:cit), mitochondrial, encoded by maker_Scaffold_916-snap-gene-0.4.
- Citrate [cytoplasm] + Isocitrate [mitochondrion] <-> Citrate [mitochondrion] + Isocitrate [cytoplasm]. Dicarboxylate/tricarboxylate carrier (cit:icit), mitochondrial, encoded by maker_Scaffold_916-snap-gene-0.4.
- O2 [cytoplasm] <-> O2 [mitochondrion]. O2 transport (diffusion), no gene assigned.
- H+ [cytoplasm] + Phosphate [cytoplasm] <-> H+ [mitochondrion] + Phosphate [mitochondrion]. phosphate transport, mitochondrial, encoded by maker_Scaffold_708-augustus-gene-0.102 or genemark_Scaffold_132-abinit-gene-0.10 or maker_Scaffold_210-snap-gene-0.15.
- H+ [cytoplasm] + L-Serine [cytoplasm] <-> H+ [mitochondrion] + L-Serine [mitochondrion]. Amino acid transporter (ser-L), mitochondrial, encoded by maker_Scaffold_97-snap-gene-0.144.
- Fumarate [mitochondrion] + Succinate [cytoplasm] <-> Fumarate [cytoplasm] + Succinate [mitochondrion]. Succinate/fumarate antiporter, mitochondrial, encoded by maker_Scaffold_266-augustus-gene-0.182.
- H+ [cytoplasm] + L-Threonine [cytoplasm] <-> H+ [mitochondrion] + L-Threonine [mitochondrion]. Amino acid transporter (thr-L), mitochondrial, encoded by maker_Scaffold_97-snap-gene-0.144.
- H+ [cytoplasm] + L-Tyrosine [cytoplasm] <-> H+ [mitochondrion] + L-Tyrosine [mitochondrion]. Tyrosine permease, mitochondrial, encoded by genemark_Scaffold_637-abinit-gene-0.24.
- UTP [cytoplasm] <-> UTP [mitochondrion]. utp transport, mitochondria, no gene assigned.
- H+ [cytoplasm] + L-Valine [cytoplasm] <-> H+ [mitochondrion] + L-Valine [mitochondrion]. Amino acid transporter (val-L), mitochondrial, encoded by maker_Scaffold_97-snap-gene-0.144.
- ADP [mitochondrion] + 3 H+ [cytoplasm] + Phosphate [mitochondrion] -> ATP [mitochondrion] + 2 H+ [mitochondrion] + H2O [mitochondrion]. F0F1-ATP synthase Complex V, encoded by maker_Scaffold_685-augustus-gene-0.113 and augustus_masked_Scaffold_1130-abinit-gene-0.2 and maker_Scaffold_1038-augustus-gene-0.43 and maker_Scaffold_156-augustus-gene-0.44 and snap_masked_Scaffold_291-abinit-gene-0.6 and (snap_masked_Scaffold_291-abinit-gene-0.19 or maker_Scaffold_1766-augustus-gene-0.20) and (maker_Scaffold_5-augustus-gene-0.201 or maker_Scaffold_2732-augustus-gene-0.8) and maker_Scaffold_930-augustus-gene-0.14 and genemark_Scaffold_1087-abinit-gene-0.4.
- 2 Ferricytochrome c [mitochondrion] + 2 H+ [mitochondrion] + Ubiquinol [mitochondrion] -> 2 Ferrocytochrome c [mitochondrion] + 4 H+ [cytoplasm] + Ubiquinone [mitochondrion]. ubiquinol-cytochrome c oxidoreductase Complex III, encoded by maker_Scaffold_2109-augustus-gene-0.10 and maker_Scaffold_3-augustus-gene-0.192.
- Violaxanthin [chloroplast] -> Violaxanthin [thylakoid]. violaxanthin transport, thylakoid lumen, no gene assigned.
- alpha-D-glucose [cytoplasm] + H+ [cytoplasm] <-> alpha-D-glucose [chloroplast] + H+ [chloroplast]. The glucose/fructose:H+ symporter, STP13, encoded by maker_Scaffold_522-augustus-gene-0.35 or maker_Scaffold_128-snap-gene-0.153 or maker_Scaffold_872-augustus-gene-0.29 or maker_Scaffold_644-augustus-gene-0.82 or maker_Scaffold_479-augustus-gene-0.63 or maker_Scaffold_458-augustus-gene-0.106.
- btn [extracellular] <-> Biotin [chloroplast]. Biotin transport, no gene assigned.
- thm [extracellular] <-> Thiamin [chloroplast]. Thiamine transport, no gene assigned.
- ncam [extracellular] <-> Nicotinamide [cytoplasm]. Nicotinamide transport, no gene assigned.
- met-L [extracellular] <-> L-Methionine [cytoplasm]. L-methionine transport via diffusion, no gene assigned.